A KEGG organism pathway
Organism: Leclercia adecarboxylata (Prokaryotes > Bacteria > Enterobacteria > Leclercia) (part 10 of 10)
Genes are placed on KEGG's reference pathway by orthology. The organism may not use every step.

[Further reactions]
- Nicotinamide D-ribonucleotide <=> NAD+. NAD+ + H2O <=> AMP + Nicotinamide D-ribonucleotide (R00103, EC 3.6.1.22, 3.6.1.9). Catalysed by NAD+ diphosphatase: nudC; nucleoside triphosphate diphosphatase: mazG.
- Nicotinamide D-ribonucleotide <=> NAD+. ATP + Nicotinamide D-ribonucleotide <=> Diphosphate + NAD+ (R00137, EC 2.7.7.1, 2.7.7.18). Catalysed by nicotinate-nucleotide adenylyltransferase: APT61_16400; HTH-type transcriptional regulator, transcriptional repressor of NAD biosynthesis genes: APT61_19115.
- Nicotinamide D-ribonucleotide <=> Nicotinate D-ribonucleotide. Nicotinamide D-ribonucleotide + H2O <=> Nicotinate D-ribonucleotide + Ammonia (R02322, EC 3.5.1.42). Catalysed by nicotinamide-nucleotide amidase: APT61_04850.
- Nicotinamide-beta-riboside <=> Nicotinamide D-ribonucleotide. ATP + Nicotinamide-beta-riboside <=> ADP + Nicotinamide D-ribonucleotide (R02324, EC 2.7.1.22). Catalysed by HTH-type transcriptional regulator, transcriptional repressor of NAD biosynthesis genes: APT61_19115.
- L-Rhamnose <=> L-Rhamnulose (R02437, EC 5.3.1.14). Catalysed by L-rhamnose isomerase: APT61_00430.
- L-Rhamnulose <=> L-Rhamnulose 1-phosphate. ATP + L-Rhamnulose <=> ADP + L-Rhamnulose 1-phosphate (R03014, EC 2.7.1.5). Catalysed by rhamnulokinase: APT61_00435.
- L-Rhamnulose 1-phosphate <=> Glycerone phosphate. L-Rhamnulose 1-phosphate <=> Glycerone phosphate + (S)-Lactaldehyde (R02263, EC 4.1.2.19). Catalysed by rhamnulose-1-phosphate aldolase: APT61_00425.
- Deoxycytidine <=> Deoxyuridine. Deoxycytidine + H2O <=> Deoxyuridine + Ammonia (R02485, EC 3.5.4.5). Catalysed by cytidine deaminase: APT61_07280.
- Deoxyuridine <=> dUMP. ATP + Deoxyuridine <=> ADP + dUMP (R02099, EC 2.7.1.21). Catalysed by thymidine kinase: APT61_09385.
- Deoxyuridine <=> dUMP. dUMP + H2O <=> Deoxyuridine + Orthophosphate (R02102, EC 3.1.3.5, 3.1.3.89, 3.1.3.-). Catalysed by 5'-nucleotidase: APT61_16280; 5'/3'-nucleotidase: surE; 5'-deoxynucleotidase: APT61_06815; pyrimidine 5'-nucleotidase: APT61_19190; 5'-nucleotidase / UDP-sugar diphosphatase: ushA.
- Deoxyuridine <=> Uracil. Deoxyuridine + Orthophosphate <=> Uracil + 2-Deoxy-D-ribose 1-phosphate (R02484, EC 2.4.2.3, 2.4.2.4, 2.4.2.1). Catalysed by uridine phosphorylase: APT61_01060; thymidine phosphorylase: APT61_19150; purine-nucleoside phosphorylase: deoD.
- (R)-Lactaldehyde <=> Methylglyoxal. (R)-Lactaldehyde + NAD+ <=> Methylglyoxal + NADH + H+ (R02527, EC 1.1.1.79). Catalysed by glyoxylate/hydroxypyruvate reductase: ghrA.
- (R)-S-Lactoylglutathione <=> Methylglyoxal. (R)-S-Lactoylglutathione <=> Glutathione + Methylglyoxal (R02530, EC 4.4.1.5). Catalysed by lactoylglutathione lyase: APT61_12675, APT61_19660.
- Mannitol <=> D-Mannitol 1-phosphate. Protein N(pi)-phospho-L-histidine + Mannitol <=> Protein histidine + D-Mannitol 1-phosphate (R02704, EC 2.7.1.197). Catalysed by mannitol PTS system EIICBA or EIICB component: APT61_21510.
- beta-D-Fructose 6-phosphate <=> alpha-D-Glucose 6-phosphate. alpha-D-Glucose 6-phosphate <=> beta-D-Fructose 6-phosphate (R02740, EC 5.3.1.9). Catalysed by glucose-6-phosphate isomerase: pgi.
- 2-Deoxy-D-ribose 1-phosphate <=> 2-Deoxy-D-ribose 5-phosphate (R02749, EC 5.4.2.7). Catalysed by phosphopentomutase: APT61_19145.
- 2-Deoxy-D-ribose 5-phosphate <=> D-Glyceraldehyde 3-phosphate. 2-Deoxy-D-ribose 5-phosphate <=> D-Glyceraldehyde 3-phosphate + Acetaldehyde (R01066, EC 4.1.2.4). Catalysed by deoxyribose-phosphate aldolase: APT61_19155.
- 2-Deoxy-D-ribose 5-phosphate <=> Deoxyribose. 2-Deoxy-D-ribose 5-phosphate + ADP <=> Deoxyribose + ATP (R02750, EC 2.7.1.15, 2.7.1.229). Catalysed by ribokinase: APT61_00075; deoxyribokinase: APT61_21940.
- 3-Oxoacyl-[acyl-carrier protein] <=> (3R)-3-Hydroxyacyl-[acyl-carrier protein]. (3R)-3-Hydroxyacyl-[acyl-carrier protein] + NADP+ <=> 3-Oxoacyl-[acyl-carrier protein] + NADPH + H+ (R02767, EC 1.1.1.100). Catalysed by 3-oxoacyl-[acyl-carrier protein] reductase: fabG, APT61_06100, APT61_09025, APT61_16580.
- (3R)-3-Hydroxyacyl-[acyl-carrier protein] <=> trans-2,3-Dehydroacyl-[acyl-carrier protein]. (3R)-3-Hydroxyacyl-[acyl-carrier protein] <=> trans-2,3-Dehydroacyl-[acyl-carrier protein] + H2O (R10208, EC 4.2.1.59). Catalysed by 3-hydroxyacyl-[acyl-carrier protein] dehydratase / trans-2-decenoyl-[acyl-carrier protein] isomerase: APT61_14785; 3-hydroxyacyl-[acyl-carrier-protein] dehydratase: APT61_18205.
- UDP-N-acetylmuramoyl-L-alanine <=> UDP-N-acetylmuramoyl-L-alanyl-D-glutamate. ATP + UDP-N-acetylmuramoyl-L-alanine + D-Glutamate <=> ADP + Orthophosphate + UDP-N-acetylmuramoyl-L-alanyl-D-glutamate (R02783, EC 6.3.2.9). Catalysed by UDP-N-acetylmuramoylalanine--D-glutamate ligase: murD (APT61_18620).
- UDP-N-acetylmuramoyl-L-alanyl-gamma-D-glutamyl-L-lysine <=> UDPMurNAc(oyl-L-Ala-D-gamma-Glu-L-Lys-D-Ala-D-Ala). ATP + UDP-N-acetylmuramoyl-L-alanyl-gamma-D-glutamyl-L-lysine + D-Alanyl-D-alanine <=> ADP + Orthophosphate + UDPMurNAc(oyl-L-Ala-D-gamma-Glu-L-Lys-D-Ala-D-Ala) (R04573, EC 6.3.2.10). Catalysed by UDP-N-acetylmuramoyl-tripeptide--D-alanyl-D-alanine ligase: murF.
- UDPMurNAc(oyl-L-Ala-D-gamma-Glu-L-Lys-D-Ala-D-Ala) <=> MurAc(oyl-L-Ala-D-gamma-Glu-L-Lys-D-Ala-D-Ala)-diphospho-undecaprenol. UDPMurNAc(oyl-L-Ala-D-gamma-Glu-L-Lys-D-Ala-D-Ala) + di-trans,poly-cis-Undecaprenyl phosphate <=> UMP + MurAc(oyl-L-Ala-D-gamma-Glu-L-Lys-D-Ala-D-Ala)-diphospho-undecaprenol (R05629, EC 2.7.8.13). Catalysed by phospho-N-acetylmuramoyl-pentapeptide-transferase: mraY.
- MurAc(oyl-L-Ala-D-gamma-Glu-L-Lys-D-Ala-D-Ala)-diphospho-undecaprenol <=> Undecaprenyl-diphospho-N-acetylmuramoyl-(N-acetylglucosamine)-L-alanyl-gamma-D-glutamyl-L-lysyl-D-alanyl-D-alanine. MurAc(oyl-L-Ala-D-gamma-Glu-L-Lys-D-Ala-D-Ala)-diphospho-undecaprenol + UDP-N-acetyl-alpha-D-glucosamine <=> Undecaprenyl-diphospho-N-acetylmuramoyl-(N-acetylglucosamine)-L-alanyl-gamma-D-glutamyl-L-lysyl-D-alanyl-D-alanine + UDP (R05662, EC 2.4.1.227). Catalysed by UDP-N-acetylglucosamine--N-acetylmuramyl-(pentapeptide) pyrophosphoryl-undecaprenol N-acetylglucosamine transferase: murG.
- XTP <=> Xanthosine 5'-phosphate. XTP + H2O <=> Xanthosine 5'-phosphate + Diphosphate (R02720, EC 3.6.1.66). Catalysed by XTP/dITP diphosphohydrolase: APT61_03960.
- Pantetheine <=> Pantetheine 4'-phosphate. ATP + Pantetheine <=> ADP + Pantetheine 4'-phosphate (R02971, EC 2.7.1.33). Catalysed by type I pantothenate kinase: APT61_21255.
- 3-Mercaptolactate <=> Mercaptopyruvate. 3-Mercaptolactate + NAD+ <=> Mercaptopyruvate + NADH + H+ (R03104, EC 1.1.1.27). Catalysed by L-lactate dehydrogenase: ldh.
- UDP-N-acetylmuramoyl-L-alanine <=> UDP-N-acetylmuramate. ATP + UDP-N-acetylmuramate + L-Alanine <=> ADP + Orthophosphate + UDP-N-acetylmuramoyl-L-alanine (R03193, EC 6.3.2.8). Catalysed by UDP-N-acetylmuramate--alanine ligase: APT61_18605.
- O-Acetyl-L-homoserine <=> L-Cystathionine. O-Acetyl-L-homoserine + L-Cysteine <=> L-Cystathionine + Acetate (R03217, EC 2.5.1.48). Catalysed by cystathionine gamma-synthase: APT61_00600.
- 4-Trimethylammoniobutanal <=> 4-Trimethylammoniobutanoate. 4-Trimethylammoniobutanal + NAD+ + H2O <=> 4-Trimethylammoniobutanoate + NADH + H+ (R03283, EC 1.2.1.3). Catalysed by aldehyde dehydrogenase (NAD+): APT61_19590.
- 3-Hydroxyphenylacetate <=> 3,4-Dihydroxyphenylacetate. 3-Hydroxyphenylacetate + Oxygen + NADH + H+ <=> 3,4-Dihydroxyphenylacetate + NAD+ + H2O (R03299, EC 1.14.14.9). Catalysed by 4-hydroxyphenylacetate 3-monooxygenase: APT61_19365; flavin reductase (NADH): hpaC.
- 2-Carboxy-2,5-dihydro-5-oxofuran-2-acetate <=> 2-Oxo-2,3-dihydrofuran-5-acetate. 2-Carboxy-2,5-dihydro-5-oxofuran-2-acetate <=> 2-Oxo-2,3-dihydrofuran-5-acetate + CO2 (R03470, EC 4.1.1.44). Catalysed by 4-carboxymuconolactone decarboxylase: APT61_14475.
- 2',3'-Cyclic AMP <=> 3'-AMP. 2',3'-Cyclic AMP + H2O <=> 3'-AMP (R03537, EC 3.1.4.16). Catalysed by 2',3'-cyclic-nucleotide 2'-phosphodiesterase / 3'-nucleotidase: cpdB (APT61_20120).
- 3'-AMP <=> Adenosine. 3'-AMP + H2O <=> Adenosine + Orthophosphate (R01562, EC 3.1.3.6). Catalysed by 2',3'-cyclic-nucleotide 2'-phosphodiesterase / 3'-nucleotidase: cpdB; 5'/3'-nucleotidase: surE.
- 2',3'-Cyclic UMP <=> 3'-UMP. 2',3'-Cyclic UMP + H2O <=> 3'-UMP (R03538, EC 3.1.4.16). Catalysed by 2',3'-cyclic-nucleotide 2'-phosphodiesterase / 3'-nucleotidase: cpdB.
- 3'-UMP <=> Uridine. 3'-UMP + H2O <=> Uridine + Orthophosphate (R01877, EC 3.1.3.6). Catalysed by 2',3'-cyclic-nucleotide 2'-phosphodiesterase / 3'-nucleotidase: cpdB; 5'/3'-nucleotidase: surE.
- Carbamate <=> Carbamoyl phosphate. ATP + Carbamate <=> ADP + Carbamoyl phosphate (R01395, EC 2.7.2.2, 6.3.5.5). Catalysed by carbamate kinase: APT61_05165; carbamoyl-phosphate synthase large subunit: carB; carbamoyl-phosphate synthase small subunit: APT61_18935.
- D-Allulose 6-phosphate <=> D-Fructose 6-phosphate (R09031, EC 5.1.3.-). Catalysed by D-allulose-6-phosphate 3-epimerase: APT61_14600.
- L-Selenocysteine <=> L-Alanine + Hydrogen selenide. L-Selenocysteine + Reduced acceptor <=> Hydrogen selenide + L-Alanine + Acceptor (R03599, EC 4.4.1.16). Catalysed by cysteine desulfurase / selenocysteine lyase: APT61_12890.
- Hydrogen selenide <=> Selenophosphoric acid. ATP + Hydrogen selenide + H2O <=> AMP + Selenophosphoric acid + Orthophosphate (R03595, EC 2.7.9.3). Catalysed by selenide, water dikinase: APT61_13245.
- Selenophosphoric acid <=> L-Selenocysteinyl-tRNA(Sec). L-Seryl-tRNA(Sec) + Selenophosphoric acid <=> L-Selenocysteinyl-tRNA(Sec) + Orthophosphate (R08219, EC 2.9.1.1). Catalysed by L-seryl-tRNA(Ser) seleniumtransferase: APT61_19975, APT61_21490.
- Linoleate <=> Phosphatidylcholine. Phosphatidylcholine + H2O <=> 1-Acyl-sn-glycero-3-phosphocholine + Linoleate (R07064, EC 3.1.1.4). Catalysed by phospholipase A1/A2: APT61_01010.
- Glutaminyl-tRNA <=> L-Glutamine. ATP + L-Glutamine + tRNA(Gln) <=> AMP + Diphosphate + Glutaminyl-tRNA (R03652, EC 6.1.1.18). Catalysed by glutaminyl-tRNA synthetase: APT61_16255.
- Aminoacetone <=> Methylglyoxal. Aminoacetone + H2O + Oxygen <=> Methylglyoxal + Ammonia + Hydrogen peroxide (R02529, EC 1.4.3.21). Catalysed by primary-amine oxidase: tynA.
- Phylloquinone <=> Phylloquinol. Phylloquinone + NADH + H+ <=> Phylloquinol + NAD+ (R03816, EC 1.6.5.2). Catalysed by NAD(P)H dehydrogenase (quinone): APT61_11120; NAD(P)H dehydrogenase (quinone): APT61_14430; NAD(P)H dehydrogenase (quinone): APT61_20175.
- 2',3'-Cyclic CMP <=> 3'-CMP. 2',3'-Cyclic CMP + H2O <=> 3'-CMP (R03929, EC 3.1.4.16). Catalysed by 2',3'-cyclic-nucleotide 2'-phosphodiesterase / 3'-nucleotidase: cpdB.
- 3'-CMP <=> Cytidine. 3'-CMP + H2O <=> Cytidine + Orthophosphate (R02370, EC 3.1.3.6). Catalysed by 2',3'-cyclic-nucleotide 2'-phosphodiesterase / 3'-nucleotidase: cpdB; 5'/3'-nucleotidase: surE.
- 3-Hydroxyisovaleryl-CoA <=> 3-Methylcrotonyl-CoA. 3-Hydroxyisovaleryl-CoA <=> 3-Methylcrotonyl-CoA + H2O (R04137, EC 4.2.1.17). Catalysed by enoyl-CoA hydratase: APT61_10050; 3-hydroxyacyl-CoA dehydrogenase / enoyl-CoA hydratase / 3-hydroxybutyryl-CoA epimerase: fadJ; 3-hydroxyacyl-CoA dehydrogenase / enoyl-CoA hydratase / 3-hydroxybutyryl-CoA epimerase / enoyl-CoA isomerase: fadB.
- Globoside <=> alpha-D-Galactosyl-(1->4)-beta-D-galactosyl-(1->4)-beta-D-glucosyl-(1<->1)-ceramide. alpha-D-Galactosyl-(1->4)-beta-D-galactosyl-(1->4)-beta-D-glucosyl-(1<->1)-ceramide + N-Acetyl-D-galactosamine <=> Globoside + H2O (R04184, EC 3.2.1.52). Catalysed by hexosaminidase: APT61_19925.
- alpha-D-Galactosyl-(1->4)-beta-D-galactosyl-(1->4)-beta-D-glucosyl-(1<->1)-ceramide <=> Lactosylceramide. alpha-D-Galactosyl-(1->4)-beta-D-galactosyl-(1->4)-beta-D-glucosyl-(1<->1)-ceramide + H2O <=> D-Galactose + Lactosylceramide (R03618, EC 3.2.1.22). Catalysed by alpha-galactosidase: APT61_00385.
- (2S,3S)-3-Hydroxy-2-methylbutanoyl-CoA <=> 2-Methylacetoacetyl-CoA. (2S,3S)-3-Hydroxy-2-methylbutanoyl-CoA + NAD+ <=> 2-Methylacetoacetyl-CoA + NADH + H+ (R04203, EC 1.1.1.35). Catalysed by 3-hydroxyacyl-CoA dehydrogenase / enoyl-CoA hydratase / 3-hydroxybutyryl-CoA epimerase: fadJ; 3-hydroxyacyl-CoA dehydrogenase / enoyl-CoA hydratase / 3-hydroxybutyryl-CoA epimerase / enoyl-CoA isomerase: fadB.
- (2S,3S)-3-Hydroxy-2-methylbutanoyl-CoA <=> 2-Methylbut-2-enoyl-CoA. (2S,3S)-3-Hydroxy-2-methylbutanoyl-CoA <=> 2-Methylbut-2-enoyl-CoA + H2O (R04204, EC 4.2.1.17). Catalysed by enoyl-CoA hydratase: APT61_10050; 3-hydroxyacyl-CoA dehydrogenase / enoyl-CoA hydratase / 3-hydroxybutyryl-CoA epimerase: fadJ; 3-hydroxyacyl-CoA dehydrogenase / enoyl-CoA hydratase / 3-hydroxybutyryl-CoA epimerase / enoyl-CoA isomerase: fadB.
- N-Acetyl-D-galactosaminyl-(N-acetylneuraminyl)-D-galactosyl-D-glucosylceramide <=> GM3. N-Acetyl-D-galactosaminyl-(N-acetylneuraminyl)-D-galactosyl-D-glucosylceramide + H2O <=> GM3 + N-Acetyl-D-galactosamine (R04586, EC 3.2.1.52). Catalysed by hexosaminidase: APT61_19925.
- 5-Hydroxyindoleacetaldehyde <=> 5-Hydroxyindoleacetate. 5-Hydroxyindoleacetaldehyde + NAD+ + H2O <=> 5-Hydroxyindoleacetate + H+ + NADH (R04903, EC 1.2.1.3). Catalysed by aldehyde dehydrogenase (NAD+): APT61_19590.
- L-Selenocysteine <=> L-Selenocystathionine. O-Phosphorylhomoserine + L-Selenocysteine <=> L-Selenocystathionine + Orthophosphate (R04944, EC 2.5.1.48). Catalysed by cystathionine gamma-synthase: APT61_00600.
- L-Selenocystathionine <=> Selenohomocysteine. L-Selenocystathionine + H2O <=> Selenohomocysteine + Ammonia + Pyruvate (R04941, EC 4.4.1.13). Catalysed by cysteine-S-conjugate beta-lyase: APT61_03730; cysteine-S-conjugate beta-lyase: APT61_12215.
- Selenohomocysteine <=> L-Selenomethionine. Selenohomocysteine + 5-Methyltetrahydropteroyltri-L-glutamate <=> L-Selenomethionine + Tetrahydropteroyltri-L-glutamate (R09365, EC 2.1.1.13, 2.1.1.14). Catalysed by 5-methyltetrahydrofolate--homocysteine methyltransferase: metH; 5-methyltetrahydropteroyltriglutamate--homocysteine methyltransferase: APT61_01050, APT61_10455.
- L-Selenomethionine <=> Selenomethionyl-tRNA(Met). ATP + L-Selenomethionine + tRNA(Met) <=> AMP + Diphosphate + Selenomethionyl-tRNA(Met) (R04773, EC 6.1.1.10). Catalysed by methionyl-tRNA synthetase: metG (APT61_07410).
- L-Selenocysteine <=> L-Selenocystathionine. O-Succinyl-L-homoserine + L-Selenocysteine <=> L-Selenocystathionine + Succinate (R04946, EC 2.5.1.48). Catalysed by cystathionine gamma-synthase: APT61_00600.
- GA2 <=> Lactosylceramide. GA2 + H2O <=> Lactosylceramide + N-Acetyl-D-galactosamine (R03492, EC 3.2.1.52). Catalysed by hexosaminidase: APT61_19925.
- 2',3'-Cyclic GMP <=> Guanosine 3'-phosphate. 2',3'-Cyclic GMP + H2O <=> Guanosine 3'-phosphate (R05135, EC 3.1.4.16). Catalysed by 2',3'-cyclic-nucleotide 2'-phosphodiesterase / 3'-nucleotidase: cpdB.
- Guanosine 3'-phosphate <=> Guanosine. Guanosine 3'-phosphate + H2O <=> Guanosine + Orthophosphate (R02148, EC 3.1.3.6). Catalysed by 2',3'-cyclic-nucleotide 2'-phosphodiesterase / 3'-nucleotidase: cpdB; 5'/3'-nucleotidase: surE.
- trans-3-Chloroacrylic acid <=> trans-3-Chloroallyl aldehyde. trans-3-Chloroallyl aldehyde + H2O <=> trans-3-Chloroacrylic acid + 2 H+ (R05237, EC 1.2.1.3). Catalysed by aldehyde dehydrogenase (NAD+): APT61_19590.
- trans-3-Chloroallyl aldehyde <=> trans-3-Chloro-2-propene-1-ol. trans-3-Chloro-2-propene-1-ol + NAD+ <=> trans-3-Chloroallyl aldehyde + NADH + H+ (R05233, EC 1.1.1.1). Catalysed by alcohol dehydrogenase: APT61_10405; S-(hydroxymethyl)glutathione dehydrogenase / alcohol dehydrogenase: APT61_10500; acetaldehyde dehydrogenase / alcohol dehydrogenase: APT61_09390; alcohol dehydrogenase, propanol-preferring: adhP; alcohol dehydrogenase: APT61_00400.
- cis-3-Chloroacrylic acid <=> cis-3-Chloroallyl aldehyde. cis-3-Chloroallyl aldehyde + H2O <=> cis-3-Chloroacrylic acid + 2 H+ (R05238, EC 1.2.1.3). Catalysed by aldehyde dehydrogenase (NAD+): APT61_19590.
- cis-3-Chloroallyl aldehyde <=> cis-3-Chloro-2-propene-1-ol. cis-3-Chloro-2-propene-1-ol + NAD+ <=> cis-3-Chloroallyl aldehyde + NADH + H+ (R05234, EC 1.1.1.1). Catalysed by alcohol dehydrogenase: APT61_10405; S-(hydroxymethyl)glutathione dehydrogenase / alcohol dehydrogenase: APT61_10500; acetaldehyde dehydrogenase / alcohol dehydrogenase: APT61_09390; alcohol dehydrogenase, propanol-preferring: adhP; alcohol dehydrogenase: APT61_00400.
- Chloroacetic acid <=> Chloroacetaldehyde. Chloroacetaldehyde + NAD+ + H2O <=> Chloroacetic acid + NADH + H+ (R05286, EC 1.2.1.3). Catalysed by aldehyde dehydrogenase (NAD+): APT61_19590.
- cis-2-Chloro-4-carboxymethylenebut-2-en-1,4-olide <=> 2-Chloromaleylacetate. cis-2-Chloro-4-carboxymethylenebut-2-en-1,4-olide + H2O <=> 2-Chloromaleylacetate (R05511, EC 3.1.1.45). Catalysed by carboxymethylenebutenolidase: APT61_01055.
- D-Arabitol <=> D-Xylulose. D-Arabitol + NAD+ <=> D-Xylulose + NADH + H+ (R05604, EC 1.1.1.11). Catalysed by D-arabinitol 4-dehydrogenase: APT61_07495.
- D-Galactarate <=> 5-Dehydro-4-deoxy-D-glucarate. D-Galactarate <=> 5-Dehydro-4-deoxy-D-glucarate + H2O (R05608, EC 4.2.1.42). Catalysed by galactarate dehydratase: garD (APT61_02925).
- Reduced riboflavin <=> Riboflavin. Reduced riboflavin + NADP+ <=> Riboflavin + NADPH + H+ (R05707, EC 1.5.1.41). Catalysed by NAD(P)H-flavin reductase: fre.
- L-Allothreonine <=> Glycine. L-Allothreonine <=> Glycine + Acetaldehyde (R06171, EC 4.1.2.48). Catalysed by threonine aldolase: APT61_15150.
- 1-(1-Alkenyl)-sn-glycero-3-phosphoethanolamine <=> O-1-Alk-1-enyl-2-acyl-sn-glycero-3-phosphoethanolamine. O-1-Alk-1-enyl-2-acyl-sn-glycero-3-phosphoethanolamine + H2O <=> 1-(1-Alkenyl)-sn-glycero-3-phosphoethanolamine + Carboxylate (R07379, EC 3.1.1.4). Catalysed by phospholipase A1/A2: APT61_01010.
- (R)-Lipoate <=> Lipoyl-AMP. ATP + (R)-Lipoate <=> Diphosphate + Lipoyl-AMP (R07770, EC 6.3.1.20). Catalysed by lipoate---protein ligase: lplA.
- 4-Fluorocatechol <=> 3-Fluoro-cis,cis-muconate. 4-Fluorocatechol + Oxygen <=> 3-Fluoro-cis,cis-muconate (R08115, EC 1.13.11.1). Catalysed by catechol 1,2-dioxygenase: APT61_09070.
- 3-Fluoro-cis,cis-muconate <=> 4-Fluoromuconolactone (R08116, EC 5.5.1.1). Catalysed by muconate cycloisomerase: APT61_09060.
- 4-Fluoromuconolactone <=> 2-Maleylacetate. 4-Fluoromuconolactone + H2O <=> 2-Maleylacetate + Hydrofluoric acid (R08121, EC 3.1.1.45). Catalysed by carboxymethylenebutenolidase: APT61_01055.
- FADH2 <=> FAD. FADH2 + NAD+ <=> FAD + NADH + H+ (R09748, EC 1.5.1.36). Catalysed by flavin reductase (NADH): hpaC.
- Reduced riboflavin <=> Riboflavin. Reduced riboflavin + NAD+ <=> Riboflavin + NADH + H+ (R09750, EC 1.5.1.36, 1.5.1.41). Catalysed by flavin reductase (NADH): hpaC; NAD(P)H-flavin reductase: fre.
- Linamarin <=> Acetone cyanohydrin. Linamarin + H2O <=> Acetone cyanohydrin + beta-D-Glucose (R10040, EC 3.2.1.21). Catalysed by beta-glucosidase: APT61_07365.
- Biotin sulfoxide <=> Biotin. Biotin sulfoxide + NADPH + H+ <=> Biotin + NADP+ + H2O (R10127, EC 1.-.-.-). Catalysed by biotin/methionine sulfoxide reductase: APT61_21325.
- Propane-1,2-diol <=> Hydroxyacetone. Propane-1,2-diol + NAD+ <=> Hydroxyacetone + NADH + H+ (R10717, EC 1.1.1.6). Catalysed by glycerol dehydrogenase: gldA.
- L-Allothreonine <=> L-2-Amino-3-oxobutanoic acid. L-Allothreonine + NADP+ <=> L-2-Amino-3-oxobutanoic acid + NADPH + H+ (R10851, EC 1.1.1.381). Catalysed by 3-hydroxy acid dehydrogenase / malonic semialdehyde reductase: APT61_11685.
- (S)-2-Aminobutanoate <=> 2-Oxobutanoate. (S)-2-Aminobutanoate + 2-Oxoglutarate <=> 2-Oxobutanoate + L-Glutamate (R10991, EC 2.6.1.42). Catalysed by branched-chain amino acid aminotransferase: APT61_00790.
- (S)-2-Aminobutanoate <=> gamma-L-Glutamyl-L-2-aminobutyrate. ATP + L-Glutamate + (S)-2-Aminobutanoate <=> ADP + Orthophosphate + gamma-L-Glutamyl-L-2-aminobutyrate (R10993, EC 6.3.2.2). Catalysed by glutamate---cysteine ligase: APT61_04910.
- gamma-L-Glutamyl-L-2-aminobutyrate <=> Ophthalmate. ATP + gamma-L-Glutamyl-L-2-aminobutyrate + Glycine <=> ADP + Orthophosphate + Ophthalmate (R10994, EC 6.3.2.3). Catalysed by glutathione synthase: APT61_04000.
- (R)-Lipoate <=> Enzyme N6-(lipoyl)lysine. ATP + (R)-Lipoate + [Lipoyl-carrier protein]-L-lysine <=> Protein N6-(lipoyl)lysine + AMP + Diphosphate (R11143, EC 6.3.1.20). Catalysed by lipoate---protein ligase: lplA.
- H. pylori KDO2-lipid IVA <=> Stearoyl-KDO2-lipid IVA. Octadecanoyl-[acyl-carrier protein] + H. pylori KDO2-lipid IVA <=> Stearoyl-KDO2-lipid IVA + Acyl-carrier protein (R12193, EC 2.3.1.-). Catalysed by Kdo2-lipid IVA lauroyltransferase/acyltransferase: APT61_14175.
- Acyl-[acyl-carrier protein] <=> Acyl phosphate. Acyl-[acyl-carrier protein] + Orthophosphate <=> Acyl phosphate + Acyl-carrier protein (R12240, EC 2.3.1.274). Catalysed by phosphate acyltransferase: APT61_14000.
- (R)-Lipoate <=> Lipoylprotein. ATP + (R)-Lipoate + Glycine cleavage system H <=> Lipoylprotein + AMP + Diphosphate (R12433, EC 6.3.1.20). Catalysed by lipoate---protein ligase: lplA.
- Dihydrolipoate <=> Dihydrolipoyl-AMP. ATP + Dihydrolipoate <=> Dihydrolipoyl-AMP + Diphosphate (R12434). Catalysed by lipoate---protein ligase: lplA.
- Daidzin <=> Daidzein. Daidzin + H2O <=> Daidzein + beta-D-Glucose (R13051, EC 3.2.1.21). Catalysed by beta-glucosidase: APT61_07365.
- Acyl-[acyl-carrier protein] + Malonyl-[acyl-carrier protein] <=> 3-Oxoacyl-[acyl-carrier protein] + CO2 + Acyl-carrier protein (R02768, EC 2.3.1.179, 2.3.1.41). Catalysed by 3-oxoacyl-[acyl-carrier-protein] synthase I: APT61_01350, APT61_06660; 3-oxoacyl-[acyl-carrier-protein] synthase II: APT61_01335, APT61_13975.

[Other genes on the map]
- APT61_16060: cyd operon protein YbgT [K00424; EC 7.1.1.7]
- APT61_00005: ATP synthase F0F1 subunit A [K02108]
- APT61_22220: ATP F0F1 synthase subunit B [K02109]
- APT61_22225: ATP F0F1 synthase subunit C [K02110]
- APT61_22210: ATP synthase subunit alpha [K02111; EC 7.1.2.2, 7.2.2.1]
- APT61_22200: ATP synthase subunit beta [K02112; EC 7.1.2.2, 7.2.2.1]
- APT61_22215: ATP F0F1 synthase subunit delta [K02113]
- atpC (APT61_22195): ATP synthase F0F1 subunit epsilon [K02114]
- APT61_22205: ATP F0F1 synthase subunit gamma [K02115]
- APT61_17355: cytochrome o ubiquinol oxidase subunit III [K02299]
- APT61_17360: cytochrome o ubiquinol oxidase subunit IV [K02300]
- nagB (APT61_16265): glucosamine-6-phosphate deaminase [K02564; EC 3.5.99.6]
- APT61_21615: ADP-heptose--LPS heptosyltransferase [K02841; EC 2.4.99.23]
- APT61_21610: ADP-heptose--LPS heptosyltransferase [K02843; EC 2.4.99.24]
- APT61_21625: glycosyl transferase family 1 [K02844; EC 2.4.1.-]
- APT61_21620: heptosyltransferase [K02849; EC 2.4.99.25]
- APT61_08775: peptidoglycan synthase [K03587; EC 3.4.16.4]
- APT61_18640: cell division protein FtsI [K03587; EC 3.4.16.4]
- mtgA (APT61_02615): monofunctional biosynthetic peptidoglycan transglycosylase [K03814; EC 2.4.99.28]
- APT61_11160: pyridine nucleotide-disulfide oxidoreductase [K03885; EC 1.6.5.9]
- APT61_13905: NADH dehydrogenase [K03885; EC 1.6.5.9]
- mrcB (APT61_18350): penicillin-binding protein 1B [K05365; EC 2.4.99.28, 3.4.16.4]
- mrcA (APT61_01775): penicillin-binding protein 1A [K05366; EC 2.4.99.28, 3.4.16.4]
- APT61_05995: penicillin-binding protein 1C [K05367; EC 2.4.99.28]
- APT61_16415: penicillin-binding protein 2 [K05515; EC 3.4.16.4]
- APT61_07885: D-alanyl-D-alanine carboxypeptidase [K07258; EC 3.4.16.4]
- APT61_15445: peptidase M15 [K07258; EC 3.4.16.4]
- APT61_16430: D-alanyl-D-alanine carboxypeptidase [K07258; EC 3.4.16.4]
- APT61_02750: D-alanyl-D-alanine carboxypeptidase [K07259; EC 3.4.16.4, 3.4.21.-]
- APT61_00205: alpha-glucosidase [K15922; EC 3.2.1.199]
- APT61_02870: hypothetical protein [K24843]
- APT61_08890: isomerase/hydrolase [K29029; EC 5.3.2.2]

Name of this pathway: Metabolic pathways - Leclercia adecarboxylata
KEGG pathway lax01100

[Modules complete in this genome]
- Valine/isoleucine biosynthesis, pyruvate => valine / 2-oxobutanoate => isoleucine (M00019)
- Serine biosynthesis, glycerate-3P => serine (M00020)
- Cysteine biosynthesis, serine => cysteine (M00021)
- Shikimate pathway, phosphoenolpyruvate + erythrose-4P => chorismate (M00022)
- Tryptophan biosynthesis, chorismate => tryptophan (M00023)
- Phenylalanine biosynthesis, chorismate => phenylpyruvate => phenylalanine (M00024)
- Tyrosine biosynthesis, chorismate => HPP => tyrosine (M00025)
- Riboflavin biosynthesis, plants and bacteria, GTP => riboflavin/FMN/FAD (M00125)
- Tetrahydrofolate biosynthesis, GTP => THF (M00126)
- Fumarate reductase, prokaryotes (M00150)
- C10-C20 isoprenoid biosynthesis, bacteria (M00364)
- Histidine biosynthesis, PRPP => histidine (M00026)
- Ornithine biosynthesis, glutamate => ornithine (M00028)
- Thiamine biosynthesis, prokaryotes, AIR (+ DXP/tyrosine) => TMP/TPP (M00127)
- De novo purine biosynthesis, PRPP + glutamine => IMP (M00048)
- Adenine ribonucleotide biosynthesis, IMP => ADP,ATP (M00049)
- Guanine ribonucleotide biosynthesis, IMP => GDP,GTP (M00050)
- De novo pyrimidine biosynthesis, glutamine (+ PRPP) => UMP (M00051)
- Pyrimidine ribonucleotide biosynthesis, UMP => UDP/UTP,CDP/CTP (M00052)
- Deoxyribonucleotide biosynthesis, ADP/GDP/CDP/UDP => dATP/dGTP/dCTP/dUTP (M00053)
- Methionine salvage pathway (M00034)
- beta-Oxidation, acyl-CoA synthesis (M00086)
- Polyamine biosynthesis, arginine => agmatine => putrescine => spermidine (M00133)
- KDO2-lipid A biosynthesis, Raetz pathway, LpxL-LpxM type (M00060)
- Glucuronate degradation, glucuronate => pyruvate + glyceraldehyde-3P (M00061)
- CMP-KDO biosynthesis, ribulose-5P => CMP-KDO (M00063)
- ADP-LDmanHep biosynthesis, sedoheptulose-7P => ADP-LDmanHep (M00064)
- Cytochrome bd ubiquinol oxidase (M00153)
- Histidine degradation, histidine => N-formiminoglutamate => glutamate (M00045)
- NADH:quinone oxidoreductase, prokaryotes (M00144)
- Succinate dehydrogenase, prokaryotes (M00149)
- Citrate cycle, first carbon oxidation, oxaloacetate => 2-oxoglutarate (M00010)
- Citrate cycle, second carbon oxidation, 2-oxoglutarate => oxaloacetate (M00011)
- Glyoxylate cycle (M00012)
- Glycolysis, core module involving three-carbon compounds (M00002)
- Gluconeogenesis, oxaloacetate => fructose-6P (M00003)
- Pentose phosphate pathway (Pentose phosphate cycle) (M00004)
- PRPP biosynthesis, ribose-5P => PRPP (M00005)
- Pentose phosphate pathway, oxidative phase, glucose-6P => ribulose-5P (M00006)
- Glycolysis (Embden-Meyerhof pathway), glucose => pyruvate (M00001)
- NAD biosynthesis, aspartate => quinolinate => NAD (M00115)
- Menaquinone biosynthesis, chorismate (+ polyprenyl-PP) => menaquinol (M00116)
- Ubiquinone biosynthesis, prokaryotes, chorismate (+ polyprenyl-PP) => ubiquinol (M00117)
- Glutathione biosynthesis, glutamate => glutathione (M00118)
- Pantothenate biosynthesis, valine/L-aspartate => pantothenate (M00119)
- Pentose phosphate pathway, non-oxidative phase, fructose-6P => ribose-5P (M00007)
- Entner-Doudoroff pathway, glucose-6P => glyceraldehyde-3P + pyruvate (M00008)
- Citrate cycle (TCA cycle, Krebs cycle) (M00009)
- Proline biosynthesis, glutamate => proline (M00015)
- Lysine biosynthesis, succinyl-DAP pathway, aspartate => lysine (M00016)
- Methionine biosynthesis, aspartate => homoserine => methionine (M00017)
- Threonine biosynthesis, aspartate => homoserine => threonine (M00018)
- Coenzyme A biosynthesis, pantothenate => CoA (M00120)
- Heme biosynthesis, plants and bacteria, glutamate => heme (M00121)
- Biotin biosynthesis, pimeloyl-ACP/CoA => biotin (M00123)
- Pyridoxal phosphate biosynthesis, erythrose-4P => pyridoxal-P (M00124)
- C5 isoprenoid biosynthesis, non-mevalonate pathway (M00096)
- Lycopene biosynthesis, geranylgeranyl-PP => lycopene (M00097)
- Assimilatory sulfate reduction, sulfate => H2S (M00176)
- Homoprotocatechuate degradation, homoprotocatechuate => 2-oxohept-3-enedioate (M00533)
- UDP-Glc biosynthesis, Glc => UDP-Glc (M00549)
- Ascorbate degradation, ascorbate => D-xylulose-5P (M00550)
- Glycine cleavage system (M00621)
- Galactose degradation, Leloir pathway, galactose => alpha-D-glucose-1P (M00632)
- Cytochrome o ubiquinol oxidase (M00417)
- Assimilatory nitrate reduction, nitrate => ammonia (M00531)
- UDP-Gal biosynthesis, Gal => UDP-Gal (M00554)
- Dissimilatory nitrate reduction, nitrate => ammonia (M00530)
- Trehalose biosynthesis, D-glucose-1P => trehalose (M00565)
- Catechol ortho-cleavage, catechol => 3-oxoadipate (M00568)
- Isoleucine biosynthesis, threonine => 2-oxobutanoate => isoleucine (M00570)
- Pimeloyl-ACP biosynthesis, BioC-BioH pathway, malonyl-ACP => pimeloyl-ACP (M00572)
- Galacturonate degradation, bacteria, galacturonate => pyruvate + glyceraldehyde-3P (M00631)
- F-type ATPase, prokaryotes and chloroplasts (M00157)
- Phosphate acetyltransferase-acetate kinase pathway, acetyl-CoA => acetate (M00579)
- Leucine biosynthesis, 2-oxoisovalerate => 2-oxoisocaproate (M00432)
- Fatty acid biosynthesis, initiation (M00082)
- Fatty acid biosynthesis, elongation (M00083)
- CAM (Crassulacean acid metabolism), dark (M00168)
- Pyruvate oxidation, pyruvate => acetyl-CoA (M00307)
- beta-Oxidation (M00087)
- Phosphatidylethanolamine (PE) biosynthesis, PA => PS => PE (M00093)
- Arginine biosynthesis, ornithine => arginine (M00844)
- Siroheme biosynthesis, glutamyl-tRNA => siroheme (M00846)
- Glycogen degradation, glycogen => glucose-6P (M00855)
- dTDP-L-Rha biosynthesis, Glc-1P => dTDP-L-Rha (M00793)
- Glycogen biosynthesis, glucose-1P => glycogen/starch (M00854)
- Arginine succinyltransferase pathway, arginine => glutamate (M00879)
- Lipoic acid biosynthesis, plants and bacteria, octanoyl-ACP => dihydrolipoyl-E2/H (M00881)
- Molybdenum cofactor biosynthesis, GTP => molybdenum cofactor (M00880)
- Phenylacetate degradation, phenylaxetate => acetyl-CoA/succinyl-CoA (M00878)
- Pyrimidine deoxyribonucleotide biosynthesis, UDP => dTTP (M00938)
- Pyrimidine degradation, uracil => 3-hydroxypropanoate (M00939)
- Proline degradation, proline => glutamate (M00970)
- Lysine degradation, bacteria, L-lysine => succinate (M00956)
- UDP-GlcNAc biosynthesis, prokaryotes, Fru-6P => UDP-GlcNAc (M00909)
- Adenine ribonucleotide degradation, AMP => Urate (M00958)
- Thiamine salvage pathway, HMP/HET => TMP (M00899)
- Ubiquinone biosynthesis, O2-independent, prokaryotes, chorismate (+ polyprenyl-PP) => ubiquinol (M00989)
- UDP-MurNAc biosynthesis, Fru-6P => UDP-MurNAc (M00995)
- GDP-L-Fuc biosynthesis, GDP-Man => GDP-L-Fuc (M01016)
- PreQ1 biosynthesis, GTP => 7-Aminomethyl-7-deazaguanine (M00988)
- UDP-GlcA/GalA biosynthesis, UDP-Glc => UDP-GlcA => UDP-GalA (M00999)
- Sulfoquinovose degradation, sulfoglycolytic Embden-Meyerhof pathway, beta-sulfoquinovose => (S)-DHPS (M01049)
- UDP-ManNAcA biosynthesis, UDP-GlcNAc => UDP-ManNAcA (M01014)
- dTDP-D-Fuc4NAc biosynthesis, Glc-1P => dTDP-D-Fuc4NAc (M01025)
- Zeaxanthin biosynthesis, lycopene => beta-carotene => zeaxanthin (M01045)
- GDP-Man biosynthesis, Fru-6P => GDP-Man (M01000)

[Related pathways]
- Glycolysis / Gluconeogenesis; Citrate cycle (TCA cycle); Pentose phosphate pathway; Pentose and glucuronate interconversions; Fructose and mannose metabolism; Galactose metabolism; Ascorbate and aldarate metabolism; Fatty acid biosynthesis; Fatty acid degradation; Mycolic acid biosynthesis; Ubiquinone and other terpenoid-quinone biosynthesis; Oxidative phosphorylation; Arginine biosynthesis; Purine metabolism; Pyrimidine metabolism; Alanine, aspartate and glutamate metabolism; Glycine, serine and threonine metabolism; Monobactam biosynthesis; Cysteine and methionine metabolism; Valine, leucine and isoleucine degradation; Valine, leucine and isoleucine biosynthesis; Lysine biosynthesis; Lysine degradation; Arginine and proline metabolism; Carbapenem biosynthesis; Histidine metabolism; Tyrosine metabolism; Phenylalanine metabolism; Chlorocyclohexane and chlorobenzene degradation; Benzoate degradation; Fluorobenzoate degradation; Tryptophan metabolism; Phenylalanine, tyrosine and tryptophan biosynthesis; Novobiocin biosynthesis; Phenazine biosynthesis; beta-Alanine metabolism; Taurine and hypotaurine metabolism; Phosphonate and phosphinate metabolism; Selenocompound metabolism; Cyanoamino acid metabolism; D-Amino acid metabolism; Glutathione metabolism; Starch and sucrose metabolism; Other glycan degradation; Amino sugar and nucleotide sugar metabolism; Streptomycin biosynthesis; Polyketide sugar unit biosynthesis; Acarbose and validamycin biosynthesis; Lipopolysaccharide biosynthesis; O-Antigen nucleotide sugar biosynthesis; O-Antigen repeat unit biosynthesis; Exopolysaccharide biosynthesis; Peptidoglycan biosynthesis; Teichoic acid biosynthesis; Glycerolipid metabolism; Inositol phosphate metabolism; Glycerophospholipid metabolism; Ether lipid metabolism; alpha-Linolenic acid metabolism; Sphingolipid metabolism; Pyruvate metabolism; Toluene degradation; Chloroalkane and chloroalkene degradation; Naphthalene degradation; Aminobenzoate degradation; Glyoxylate and dicarboxylate metabolism; Nitrotoluene degradation; Propanoate metabolism; Styrene degradation; Butanoate metabolism; C5-Branched dibasic acid metabolism; One carbon pool by folate; Methane metabolism; Carbon fixation by Calvin cycle; Other carbon fixation pathways; Thiamine metabolism; Riboflavin metabolism; Vitamin B6 metabolism; Nicotinate and nicotinamide metabolism; Pantothenate and CoA biosynthesis; Biotin metabolism; Lipoic acid metabolism; Folate biosynthesis; Atrazine degradation; Porphyrin metabolism; Terpenoid backbone biosynthesis; Carotenoid biosynthesis; Pinene, camphor and geraniol degradation; Nitrogen metabolism; Sulfur metabolism; Caprolactam degradation; Degradation of flavonoids; Biosynthesis of various plant secondary metabolites; Biosynthesis of unsaturated fatty acids; Biosynthesis of siderophore group nonribosomal peptides
